One subsystem of Salmonella_SEED_model (Waschina/gapseqEval), a genome-scale metabolic model of an organism or community that the file does not name: 8 reactions and 7 genes.
The model file names no subsystems; reactions are grouped by the subsystem or pathway that their identifiers have in BiGG, VMH, KEGG or MetaCyc, so a group may be only a fragment of its pathway.

- H2O + Thiamin => H+ + Toxopyrimidine + 4-Methyl-5--2-hydroxyethyl-thiazole in the cytosol_0. Thiamin hydrolase (EC 3.5.99.2), encoded by 6666666.524383.peg.690.
- ATP + Toxopyrimidine <=> ADP + H+ + 4-Amino-5-phosphomethyl-2-methylpyrimidine in the cytosol_0. ATP:4-amino-5-hydroxymethyl-2-methylpyrimidine 5-phosphotransferase (EC 2.7.1.49), encoded by 6666666.524383.peg.2168.
- ATP + H+ + 4-Amino-5-phosphomethyl-2-methylpyrimidine <=> ADP + 4-Amino-2-methyl-5-diphosphomethylpyrimidine in the cytosol_0. ATP:4-amino-2-methyl-5-phosphomethylpyrimidine phosphotransferase (EC 2.7.4.7), encoded by 6666666.524383.peg.2168.
- 4-Methyl-5--2-phosphoethyl-thiazole + 4-Amino-2-methyl-5-diphosphomethylpyrimidine <=> PPi + Thiamine phosphate in the cytosol_0. 2 methyl 4 amino 5 hydroxymethylpyrimidine diphosphate 4 methyl 5 2 phosphoethyl thiazole 2 methyl 4 aminopyridine 5 methenyltransferase (EC 2.5.1.3), encoded by 6666666.524383.peg.4090.
- ATP + H+ + Thiamine phosphate <=> ADP + TPP in the cytosol_0. ATP:thiamin-phosphate phosphotransferase (EC 2.7.4.16), encoded by 6666666.524383.peg.427.
- ATP + Thiamin <=> ADP + H+ + Thiamine phosphate in the cytosol_0. ATP:thiamine phosphotransferase (EC 2.7.1.89), encoded by 6666666.524383.peg.1127.
- ATP + 4-Methyl-5--2-hydroxyethyl-thiazole <=> ADP + H+ + 4-Methyl-5--2-phosphoethyl-thiazole in the cytosol_0. ATP:4-methyl-5-(2-hydroxyethyl)-thiazole 2-phosphotransferase (EC 2.7.1.50), encoded by 6666666.524383.peg.2169.
- Pyruvate + H+ + Glyceraldehyde3-phosphate => CO2 + 1-deoxy-D-xylulose5-phosphate in the cytosol_0. 1-Deoxy-D-xylulose-5-phosphate pyruvate-lyase (carboxylating) (EC 2.2.1.7), encoded by 6666666.524383.peg.430.

Subsystem: Thiamine metabolism